Ubiquinone and other terpenoid-quinone biosynthesis in Staphylococcus aureus M1062
Subsystem of AGORA2 Staphylococcus aureus M1062, a genome-scale metabolic model of Staphylococcus aureus M1062, version 2.01. It holds 24 reactions and 12 genes.

- 4-hydroxybenzoate + all-trans-Octaprenyl diphosphate → 3-Octaprenyl-4-hydroxybenzoate + Diphosphate in the cytosol. Hydroxybenzoate octaprenyltransferase (EC 2.5.1.39), no gene assigned.
- 3-Octaprenyl-4-hydroxybenzoate + H+ → 2-Octaprenylphenol + CO2 in the cytosol. Octaprenyl-hydroxybenzoate decarboxylase (EC 4.1.1.-), no gene assigned.
- 2-Octaprenylphenol + 2 ATP + 3 H2O + NAD+ → 2-Octaprenyl-6-hydroxyphenol + 2 ADP + 3 H+ + NADH + 2 phosphate in the cytosol. 2-Octaprenylphenol hydroxylase (anaerobic), no gene assigned.
- 2-Octaprenyl-6-hydroxyphenol + S-Adenosyl-L-methionine → 2-Octaprenyl-6-methoxyphenol + S-Adenosyl-L-homocysteine + H+ in the cytosol. 2-octaprenyl-6-hydroxyphenol methylase (EC 2.1.1.222, 2.1.1.64), no gene assigned.
- 2-Octaprenyl-6-methoxyphenol + 2 ATP + 3 H2O + NAD+ → 2-Octaprenyl-6-methoxy-1,4-benzoquinol + 2 ADP + 3 H+ + NADH + 2 phosphate in the cytosol. 2-octaprenyl-6-methoxyphenol hydroxylase (anaerobic) (EC 1.14.13.-), no gene assigned.
- 2-Octaprenyl-6-methoxy-1,4-benzoquinol + S-Adenosyl-L-methionine → 2-Octaprenyl-3-methyl-6-methoxy- 1,4-benzoquinol + S-Adenosyl-L-homocysteine + H+ in the cytosol. 2-Octaprenyl-6-methoxy-benzoquinol methylase (EC 2.1.1.201), no gene assigned.
- 2-Octaprenyl-3-methyl-6-methoxy- 1,4-benzoquinol + 2 ATP + 3 H2O + NAD+ → 2-Octaprenyl-3-methyl-5-hydroxy-6-methoxy-1,4-benzoquinol + 2 ADP + 3 H+ + NADH + 2 phosphate in the cytosol. 2-Octaprenyl-3-methyl-6-methoxy-1,4-benzoquinol hydroxylase (anaerobic) (EC 1.14.13.-), no gene assigned.
- 2-Octaprenyl-3-methyl-5-hydroxy-6-methoxy-1,4-benzoquinol + S-Adenosyl-L-methionine → S-Adenosyl-L-homocysteine + H+ + Ubiquinol-8 in the cytosol. 3-Dimethylubiquinonol 3-methyltransferase (EC 2.1.1.64), no gene assigned.
- S-Adenosyl-L-homocysteine + Menaquinol 7 + NADP+ → 2-Demethylmenaquinone 7 + S-Adenosyl-L-methionine + NADPH in the cytosol. S-adenosylmethione,2-demthylmenaquinone methyltransferase (menaquinone 7), no gene assigned.
- 2-Demethylmenaquinone 7 + CO2 + NADH + Diphosphate → 1,4-Dihydroxy-2-naphthoate + all-trans-Heptaprenyl diphosphate + NAD+ in the cytosol. 1,4-dihydroxy-2-naphthoate polyprenyltransferase (EC 2.5.1.74), no gene assigned.
- 1,4-Dihydroxy-2-naphthoate + all-trans-Octaprenyl diphosphate → 2-Demethylmenaquinone 8 + CO2 + H+ + Diphosphate in the cytosol. 1,4-dihydroxy-2-naphthoate octaprenyltransferase, encoded by 1169262.3.915.peg.
- 2-Demethylmenaquinone 8 + S-Adenosyl-L-methionine ⇌ S-Adenosyl-L-homocysteine + H+ + Menaquinone 8 in the cytosol. S-adenosylmethione:2-demthylmenaquinone methyltransferase (menaquinone 8), encoded by 1169262.3.214.peg or 1169262.3.1349.peg.
- 1,4-Dihydroxy-2-naphthoate + H+ + all-trans-Octaprenyl diphosphate → 2-Demethylmenaquinol 8 + CO2 + Diphosphate in the cytosol. 1,4-dihydroxy-2-naphthoate octaprenyltransferase (EC 2.5.1.74), no gene assigned.
- 2-Demethylmenaquinol 8 + S-Adenosyl-L-methionine → S-Adenosyl-L-homocysteine + H+ + Menaquinol 8 in the cytosol. S-adenosylmethione:2-demthylmenaquinole methyltransferase (menaquinone 8) (EC 2.1.1.163), no gene assigned.
- 2-Oxoglutarate + H+ + Isochorismate ⇌ 2-Succinyl-6-hydroxy-2,4-cyclohexadiene-1-carboxylate + CO2 + Pyruvate in the cytosol. 2 succinyl 6 hydroxy 2 4 cyclohexadiene 1 carboxylate synthase (EC 4.2.99.20, 2.2.1.9), no gene assigned.
- 2-Succinyl-6-hydroxy-2,4-cyclohexadiene-1-carboxylate → H2O + o-Succinylbenzoate in the cytosol. O-succinylbenzoate-CoA synthase (EC 4.2.1.-), encoded by 1169262.3.1674.peg.
- ATP + CoA + o-Succinylbenzoate → AMP + Diphosphate + O-Succinylbenzoyl-CoA in the cytosol. o-succinylbenzoate-CoA ligase (EC 6.2.1.26), encoded by 1169262.3.1675.peg.
- H+ + O-Succinylbenzoyl-CoA → 1,4-Dihydroxy-2-naphthoyl-CoA + H2O in the cytosol. 1,4-dihydroxy-2-naphthoyl-CoA synthase, encoded by WUY_RS08645.
- 1,4-Dihydroxy-2-naphthoyl-CoA + H2O → CoA + 1,4-Dihydroxy-2-naphthoate + H+ in the cytosol. 1,4-dihydroxy-2-naphthoyl-CoA hydrolase, encoded by 1169262.3.820.peg.
- O-Succinylbenzoyl-CoA → CoA + 1,4-Dihydroxy-2-naphthoate in the cytosol. naphthoate synthase (EC 4.1.3.36), encoded by 1169262.3.919.peg.
- 4-hydroxybenzoate + Pyruvate ⇌ chorismate in the cytosol. 4-hydroxybenzoate:pyruvate ligase, reversible, no gene assigned.
- chorismate ⇌ Isochorismate in the cytosol. isochorismate synthase (EC 5.4.99.6), encoded by 1169262.3.916.peg.
- 2-Oxoglutarate + H+ + Isochorismate → 2-Succinyl-5-enolpyruvyl-6-hydroxy-3-cyclohexene-1-carboxylate + CO2 in the cytosol. 2-succinyl-5-enolpyruvyl-6-hydroxy-3-cyclohexene-1-carboxylic-acid synthase (EC 2.2.1.9), encoded by 1169262.3.917.peg.
- 2-Succinyl-5-enolpyruvyl-6-hydroxy-3-cyclohexene-1-carboxylate → 2-Succinyl-6-hydroxy-2,4-cyclohexadiene-1-carboxylate + Pyruvate in the cytosol. 2-succinyl-6-hydroxy-2,4-cyclohexadiene-1-carboxylate synthase (EC 4.2.99.20), encoded by 1169262.3.918.peg or 1169262.3.1211.peg.